MAPK signaling pathway - yeast in an organism or community that the file does not name
Subsystem of cleanWorkspace (franciscozorrilla/Chalmers-iGEM2018), a genome-scale metabolic model of an organism or community that the file does not name. It holds 20 reactions and 22 genes.

1. 1,3-beta-glucan synthase, EC 2.4.1.34
   UDP-D-glucose => (1->3)-beta-D-glucan + H+ + UDP  (system)
   Genes: (KQC43849.1 and KQC42449.1) or KQC42051.1 or KQC42421.1 or KQC43145.1 or KQC43849.1 or KQC45241.1
   Note: Included by getModelFromHomology

2. catalase, EC 1.11.1.6
   2 hydrogen peroxide => 2 H2O + oxygen  (system)
   Genes: KQC43801.1 or KQC44730.1
   Note: Included by getModelFromHomology

3. glycerol-3-phosphate dehydrogenase (NAD), EC 1.1.1.8
   dihydroxyacetone phosphate + H+ + NADH => glycerol 3-phosphate + NAD  (system)
   Genes: KQC41191.1 or KQC44985.1
   Note: Included by getModelFromHomology

4. L-lactaldehyde:NADP+ 1-oxidoreductase, EC 1.1.1.-, 1.1.1.21, 1.1.1.265, 1.1.1.283
   H+ + methylglyoxal + NADPH => (S)-lactaldehyde + NADP(+)  (system)
   Genes: KQC41275.1 or KQC42888.1 or KQC43471.1 or KQC43915.1 or KQC44014.1 or KQC44477.1
   Note: Included by getModelFromHomology

5. phosphatidylinositol 4-kinase (1-16:0, 2-16:1), cell envelope, EC 2.7.1.67
   ATP + 1-phosphatidyl-1D-myo-inositol (1-16:0, 2-16:1) => ADP + H+ + 1-phosphatidyl-1D-myo-inositol 4-phosphate (1-16:0, 2-16:1)  (system)
   Genes: (KQC44627.1 and KQC41583.1) or KQC41583.1 or KQC42389.1 or KQC43062.1 or KQC43063.1
   Note: Included by getModelFromHomology

6. PI 4-P 5-kinase (1-16:0, 2-16:1), nucleus, EC 2.7.1.68
   ATP + 1-phosphatidyl-1D-myo-inositol 4-phosphate (1-16:0, 2-16:1) => ADP + H+ + 1-phosphatidyl-1D-myo-inositol 4,5-bisphosphate (1-16:0, 2-16:1)  (system)
   Genes: KQC44772.1
   Note: Included by getModelFromHomology

7. phosphatidylinositol 4-kinase (1-16:1, 2-16:1), cell envelope, EC 2.7.1.67
   ATP + 1-phosphatidyl-1D-myo-inositol (1-16:1, 2-16:1) => ADP + H+ + 1-phosphatidyl-1D-myo-inositol 4-phosphate (1-16:1, 2-16:1)  (system)
   Genes: (KQC44627.1 and KQC41583.1) or KQC41583.1 or KQC42389.1 or KQC43062.1 or KQC43063.1
   Note: Included by getModelFromHomology

8. PI 4-P 5-kinase (1-16:1, 2-16:1), nucleus, EC 2.7.1.68
   ATP + 1-phosphatidyl-1D-myo-inositol 4-phosphate (1-16:1, 2-16:1) => ADP + H+ + 1-phosphatidyl-1D-myo-inositol 4,5-bisphosphate (1-16:1, 2-16:1)  (system)
   Genes: KQC44772.1
   Note: Included by getModelFromHomology

9. phosphatidylinositol 4-kinase (1-18:0, 2-16:1), cell envelope, EC 2.7.1.67
   ATP + 1-phosphatidyl-1D-myo-inositol (1-18:0, 2-16:1) => ADP + H+ + 1-phosphatidyl-1D-myo-inositol 4-phosphate (1-18:0, 2-16:1)  (system)
   Genes: (KQC44627.1 and KQC41583.1) or KQC41583.1 or KQC42389.1 or KQC43062.1 or KQC43063.1
   Note: Included by getModelFromHomology

10. PI 4-P 5-kinase (1-18:0, 2-16:1), nucleus, EC 2.7.1.68
   ATP + 1-phosphatidyl-1D-myo-inositol 4-phosphate (1-18:0, 2-16:1) => ADP + H+ + 1-phosphatidyl-1D-myo-inositol 4,5-bisphosphate (1-18:0, 2-16:1)  (system)
   Genes: KQC44772.1
   Note: Included by getModelFromHomology

11. phosphatidylinositol 4-kinase (1-18:1, 2-16:1), cell envelope, EC 2.7.1.67
   ATP + 1-phosphatidyl-1D-myo-inositol (1-18:1, 2-16:1) => ADP + H+ + 1-phosphatidyl-1D-myo-inositol 4-phosphate (1-18:1, 2-16:1)  (system)
   Genes: (KQC44627.1 and KQC41583.1) or KQC41583.1 or KQC42389.1 or KQC43062.1 or KQC43063.1
   Note: Included by getModelFromHomology

12. PI 4-P 5-kinase (1-18:1, 2-16:1), nucleus, EC 2.7.1.68
   ATP + 1-phosphatidyl-1D-myo-inositol 4-phosphate (1-18:1, 2-16:1) => ADP + H+ + 1-phosphatidyl-1D-myo-inositol 4,5-bisphosphate (1-18:1, 2-16:1)  (system)
   Genes: KQC44772.1
   Note: Included by getModelFromHomology

13. phosphatidylinositol 4-kinase (1-16:0, 2-18:1), cell envelope, EC 2.7.1.67
   ATP + 1-phosphatidyl-1D-myo-inositol (1-16:0, 2-18:1) => ADP + H+ + 1-phosphatidyl-1D-myo-inositol 4-phosphate (1-16:0, 2-18:1)  (system)
   Genes: (KQC44627.1 and KQC41583.1) or KQC41583.1 or KQC42389.1 or KQC43062.1 or KQC43063.1
   Note: Included by getModelFromHomology

14. PI 4-P 5-kinase (1-16:0, 2-18:1), nucleus, EC 2.7.1.68
   ATP + 1-phosphatidyl-1D-myo-inositol 4-phosphate (1-16:0, 2-18:1) => ADP + H+ + 1-phosphatidyl-1D-myo-inositol 4,5-bisphosphate (1-16:0, 2-18:1)  (system)
   Genes: KQC44772.1
   Note: Included by getModelFromHomology

15. phosphatidylinositol 4-kinase (1-16:1, 2-18:1), cell envelope, EC 2.7.1.67
   ATP + 1-phosphatidyl-1D-myo-inositol (1-16:1, 2-18:1) => ADP + H+ + 1-phosphatidyl-1D-myo-inositol 4-phosphate (1-16:1, 2-18:1)  (system)
   Genes: (KQC44627.1 and KQC41583.1) or KQC41583.1 or KQC42389.1 or KQC43062.1 or KQC43063.1
   Note: Included by getModelFromHomology

16. PI 4-P 5-kinase (1-16:1, 2-18:1), nucleus, EC 2.7.1.68
   ATP + 1-phosphatidyl-1D-myo-inositol 4-phosphate (1-16:1, 2-18:1) => ADP + H+ + 1-phosphatidyl-1D-myo-inositol 4,5-bisphosphate (1-16:1, 2-18:1)  (system)
   Genes: KQC44772.1
   Note: Included by getModelFromHomology

17. phosphatidylinositol 4-kinase (1-18:0, 2-18:1), cell envelope, EC 2.7.1.67
   ATP + 1-phosphatidyl-1D-myo-inositol (1-18:0, 2-18:1) => ADP + H+ + 1-phosphatidyl-1D-myo-inositol 4-phosphate (1-18:0, 2-18:1)  (system)
   Genes: (KQC44627.1 and KQC41583.1) or KQC41583.1 or KQC42389.1 or KQC43062.1 or KQC43063.1
   Note: Included by getModelFromHomology

18. PI 4-P 5-kinase (1-18:0, 2-18:1), nucleus, EC 2.7.1.68
   ATP + 1-phosphatidyl-1D-myo-inositol 4-phosphate (1-18:0, 2-18:1) => ADP + H+ + 1-phosphatidyl-1D-myo-inositol 4,5-bisphosphate (1-18:0, 2-18:1)  (system)
   Genes: KQC44772.1
   Note: Included by getModelFromHomology

19. phosphatidylinositol 4-kinase (1-18:1, 2-18:1), cell envelope, EC 2.7.1.67
   ATP + 1-phosphatidyl-1D-myo-inositol (1-18:1, 2-18:1) => ADP + H+ + 1-phosphatidyl-1D-myo-inositol 4-phosphate (1-18:1, 2-18:1)  (system)
   Genes: (KQC44627.1 and KQC41583.1) or KQC41583.1 or KQC42389.1 or KQC43062.1 or KQC43063.1
   Note: Included by getModelFromHomology

20. PI 4-P 5-kinase (1-18:1, 2-18:1), nucleus, EC 2.7.1.68
   ATP + 1-phosphatidyl-1D-myo-inositol 4-phosphate (1-18:1, 2-18:1) => ADP + H+ + 1-phosphatidyl-1D-myo-inositol 4,5-bisphosphate (1-18:1, 2-18:1)  (system)
   Genes: KQC44772.1
   Note: Included by getModelFromHomology